iNpar (maureencarey/paradigm): Intracellular demand
Organism: an organism or community that the file does not name
1 reaction.
The model file names no subsystems; reactions are grouped by the subsystem or pathway that their identifiers have in BiGG, VMH, KEGG or MetaCyc, so a group may be only a fragment of its pathway.

Boundary reactions, cytoplasm, leaves the system: biomass.